modelKMX_SOD (edkerk/pcSecYeastSpecies): Reactions with no subsystem (part 32 of 106)
Organism: an organism or community that the file does not name
17127 reactions and 738 genes.

6840. r_KLMA_60104_subunit_degradation
   583 ATP + 583 H2O + KLMA 60104 subunit -> 583 H+ + 583 ADP + 583 phosphate + 14 L-glycine + 41 L-serine + 38 L-glutamate + 27 L-glutamine + 18 L-aspartate + 34 L-alanine + 29 L-asparagine + 11 L-arginine + 33 L-threonine + 5 L-cysteine + 6 L-tryptophan + 11 L-methionine + 57 L-leucine + 24 L-valine + 21 L-isoleucine + 34 L-lysine + 15 L-proline + 4 L-histidine + 16 L-phenylalanine + 12 L-tyrosine  (cytoplasm)

6841. KLMA_60104_cycle_accumulation
   KLMA_60104_misf -> KLMA_60104_misf2  (endoplasmic reticulum)

6842. KLMA_60104 Mature
   KLMA_60104[Golgi] -> KLMA 60104 mature[Golgi]  (Golgi)

6843. KLMA 60113 M9 ERAD2B
   KLMA_60113_M9_misf -> KLMA_60113_M9_misf_G1  (endoplasmic reticulum)

6844. KLMA 60113 M9 GPImisfoldII
   KLMA_60113_M9_misf_G3 -> KLMA_60113_M9_misf_G4  (endoplasmic reticulum)

6845. KLMA 60113 M9 sec Cue1p Ubc6p Ubc7p Hrd1p Hrd3p Der1p complex
   KLMA_60113_M9_misf_G4 -> KLMA_60113_M9_misf_G5  (endoplasmic reticulum)

6846. KLMA 60113 M9 ERADM2 sec Cue1p Ubc6p Ubc7p Doa10p complex
   KLMA_60113_M9_misf_G4 -> KLMA_60113_M9_misf_G5  (endoplasmic reticulum)

6847. KLMA_60113_degradation_misfolding_c
   KLMA 60113 misfolding -> KLMA 60113 subunit  (cytoplasm)

6848. r_KLMA_60113_subunit_degradation
   514 ATP + 514 H2O + KLMA 60113 subunit -> 514 H+ + 514 ADP + 514 phosphate + 13 L-glycine + 31 L-serine + 8 L-glutamate + 15 L-glutamine + 10 L-aspartate + 21 L-alanine + 16 L-asparagine + 10 L-arginine + 24 L-threonine + 6 L-cysteine + 20 L-tryptophan + 5 L-methionine + 55 L-leucine + 24 L-valine + 38 L-isoleucine + 15 L-lysine + 19 L-proline + 7 L-histidine + 34 L-phenylalanine + 26 L-tyrosine  (cytoplasm)

6849. KLMA 60113 M9 cycle accumulation
   KLMA_60113_M9_misf -> KLMA_60113_M9_misf2  (endoplasmic reticulum)

6850. KLMA 60113 M8 GLNG Golgi N linked glycosylation I sec Och1p complex
   2 GDP-alpha-D-mannose[Golgi] + KLMA 60113 M8[Golgi] -> 2 GDP[Golgi] + KLMA 60113 M8 GNG G1[Golgi]  (Golgi)

6851. KLMA 60113 M8 GLNG Golgi N linked glycosylation II sec MPOLI complex
   2 GDP-alpha-D-mannose[Golgi] + KLMA 60113 M8 GNG G1[Golgi] -> 2 GDP[Golgi] + KLMA 60113 M8 GNG G2[Golgi]  (Golgi)

6852. KLMA 60113 M8 GLNG Golgi N linked glycosylation III sec MPoLII complex
   15.6 GDP-alpha-D-mannose[Golgi] + KLMA 60113 M8 GNG G2[Golgi] -> 15.6 GDP[Golgi] + KLMA 60113 M8 GNG G3[Golgi]  (Golgi)

6853. KLMA 60113 M8 GLNG Golgi N linked glycosylation II sec Mnn1p Mnn2p Mnn5p complex
   2 GDP-alpha-D-mannose[Golgi] + KLMA 60113 M8 GNG G3[Golgi] -> 2 GDP[Golgi] + KLMA 60113 M8 GNG G4[Golgi]  (Golgi)

6854. KLMA_60113_M8_GNG_G4 Mature
   KLMA 60113 M8 GNG G4[Golgi] -> KLMA 60113 M8 GNG G4 mature[Golgi]  (Golgi)

6855. KLMA_60114 folding into n
   KLMA 60114 peptide -> KLMA 60114 folding  (nucleus)

6856. KLMA_60114 Misfolding
   KLMA 60114 folding -> KLMA 60114 misfolding  (nucleus)

6857. KLMA_60114 Misfolding
   KLMA 60114 misfolding -> KLMA 60114 subunit  (nucleus)

6858. KLMA_60164_ERAD2B
   KLMA_60164_misf -> KLMA_60164_misf_G1  (endoplasmic reticulum)

6859. KLMA_60164_ER no real function3
   KLMA_60164_misf_G1 -> KLMA_60164_misf_G2  (endoplasmic reticulum)

6860. KLMA_60164_ER no real function4
   KLMA_60164_misf_G2 -> KLMA_60164_misf_G3  (endoplasmic reticulum)

6861. KLMA 60164 GPImisfoldII
   KLMA_60164_misf_G3 -> KLMA_60164_misf_G4  (endoplasmic reticulum)

6862. KLMA_60164_Survaliancecplx formation of misfoled protein_Yos9p_Hrd3p_Hrd1p_Usa1p_Der1p
   KLMA_60164_misf_G4 -> KLMA_60164_misf_G5  (endoplasmic reticulum)

6863. KLMA 60164 ERAD sec Dsk2p Rad23p Uba1p complex
   KLMA 60164 misf G6 -> KLMA 60164 misfolding  (cytoplasm)

6864. KLMA_60164_degradation_misfolding_c
   KLMA 60164 misfolding -> KLMA 60164 subunit  (cytoplasm)

6865. r_KLMA_60164_subunit_degradation
   349 ATP + 349 H2O + KLMA 60164 subunit -> 349 H+ + 349 ADP + 349 phosphate + 16 L-glycine + 18 L-serine + 15 L-glutamate + 14 L-glutamine + 20 L-aspartate + 24 L-alanine + 15 L-asparagine + 11 L-arginine + 11 L-threonine + 6 L-cysteine + 8 L-tryptophan + 5 L-methionine + 13 L-leucine + 18 L-valine + 16 L-isoleucine + 23 L-lysine + 19 L-proline + 4 L-histidine + 8 L-phenylalanine + 6 L-tyrosine  (cytoplasm)

6866. KLMA_60164_cycle_accumulation
   KLMA_60164_misf -> KLMA_60164_misf2  (endoplasmic reticulum)

6867. KLMA_60164 Mature
   KLMA_60164[Golgi] -> KLMA 60164 mature[Golgi]  (Golgi)

6868. KLMA_60167 folding into m
   KLMA 60167 peptide -> KLMA 60167 folding  (mitochondrion)

6869. KLMA_60167 Misfolding
   KLMA 60167 folding -> KLMA 60167 misfolding  (mitochondrion)

6870. KLMA_60167 Misfolding
   KLMA 60167 misfolding -> KLMA 60167 subunit  (mitochondrion)

6871. KLMA 60180 M9 ERAD2B
   KLMA_60180_M9_misf -> KLMA_60180_M9_misf_G1  (endoplasmic reticulum)

6872. KLMA 60180 M9 GPImisfoldII
   KLMA_60180_M9_misf_G3 -> KLMA_60180_M9_misf_G4  (endoplasmic reticulum)

6873. KLMA_60180_M9_Survaliancecplx formation of misfoled protein_Yos9p_Hrd3p_Hrd1p_Usa1p_Der1p
   KLMA_60180_M9_misf_G4 -> KLMA_60180_M9_misf_G5  (endoplasmic reticulum)

6874. KLMA_60180_degradation_misfolding_c
   KLMA 60180 misfolding -> KLMA 60180 subunit  (cytoplasm)

6875. r_KLMA_60180_subunit_degradation
   769 ATP + 769 H2O + KLMA 60180 subunit -> 769 H+ + 769 ADP + 769 phosphate + 48 L-glycine + 52 L-serine + 35 L-glutamate + 24 L-glutamine + 27 L-aspartate + 47 L-alanine + 24 L-asparagine + 23 L-arginine + 34 L-threonine + 9 L-cysteine + 9 L-tryptophan + 15 L-methionine + 56 L-leucine + 35 L-valine + 45 L-isoleucine + 25 L-lysine + 22 L-proline + 7 L-histidine + 41 L-phenylalanine + 15 L-tyrosine  (cytoplasm)

6876. KLMA 60180 M9 cycle accumulation
   KLMA_60180_M9_misf -> KLMA_60180_M9_misf2  (endoplasmic reticulum)

6877. KLMA 60180 M8 GLNG Golgi N linked glycosylation I sec Och1p complex
   GDP-alpha-D-mannose[Golgi] + KLMA 60180 M8[Golgi] -> GDP[Golgi] + KLMA 60180 M8 GNG G1[Golgi]  (Golgi)

6878. KLMA 60180 M8 GLNG Golgi N linked glycosylation II sec MPOLI complex
   GDP-alpha-D-mannose[Golgi] + KLMA 60180 M8 GNG G1[Golgi] -> GDP[Golgi] + KLMA 60180 M8 GNG G2[Golgi]  (Golgi)

6879. KLMA 60180 M8 GLNG Golgi N linked glycosylation III sec MPoLII complex
   7.8 GDP-alpha-D-mannose[Golgi] + KLMA 60180 M8 GNG G2[Golgi] -> 7.8 GDP[Golgi] + KLMA 60180 M8 GNG G3[Golgi]  (Golgi)

6880. KLMA 60180 M8 GLNG Golgi N linked glycosylation II sec Mnn1p Mnn2p Mnn5p complex
   GDP-alpha-D-mannose[Golgi] + KLMA 60180 M8 GNG G3[Golgi] -> GDP[Golgi] + KLMA 60180 M8 GNG G4[Golgi]  (Golgi)

6881. KLMA_60180_M8_GNG_G4 Mature
   KLMA 60180 M8 GNG G4[Golgi] -> KLMA 60180 M8 GNG G4 mature[Golgi]  (Golgi)

6882. KLMA 60181 M9 ERAD2B
   KLMA_60181_M9_misf -> KLMA_60181_M9_misf_G1  (endoplasmic reticulum)

6883. KLMA 60181 M9 GPImisfoldII
   KLMA_60181_M9_misf_G3 -> KLMA_60181_M9_misf_G4  (endoplasmic reticulum)

6884. KLMA_60181_M9_Survaliancecplx formation of misfoled protein_Yos9p_Hrd3p_Hrd1p_Usa1p_Der1p
   KLMA_60181_M9_misf_G4 -> KLMA_60181_M9_misf_G5  (endoplasmic reticulum)

6885. KLMA_60181_degradation_misfolding_c
   KLMA 60181 misfolding -> KLMA 60181 subunit  (cytoplasm)

6886. r_KLMA_60181_subunit_degradation
   577 ATP + 577 H2O + KLMA 60181 subunit -> 577 H+ + 577 ADP + 577 phosphate + 32 L-glycine + 31 L-serine + 19 L-glutamate + 17 L-glutamine + 32 L-aspartate + 46 L-alanine + 25 L-asparagine + 12 L-arginine + 29 L-threonine + 7 L-cysteine + 3 L-tryptophan + 10 L-methionine + 40 L-leucine + 40 L-valine + 28 L-isoleucine + 31 L-lysine + 13 L-proline + 5 L-histidine + 17 L-phenylalanine + 8 L-tyrosine  (cytoplasm)

6887. KLMA 60181 M9 cycle accumulation
   KLMA_60181_M9_misf -> KLMA_60181_M9_misf2  (endoplasmic reticulum)

6888. KLMA 60181 M8 GLNG Golgi N linked glycosylation I sec Och1p complex
   4 GDP-alpha-D-mannose[Golgi] + KLMA 60181 M8[Golgi] -> 4 GDP[Golgi] + KLMA 60181 M8 GNG G1[Golgi]  (Golgi)

6889. KLMA 60181 M8 GLNG Golgi N linked glycosylation II sec MPOLI complex
   4 GDP-alpha-D-mannose[Golgi] + KLMA 60181 M8 GNG G1[Golgi] -> 4 GDP[Golgi] + KLMA 60181 M8 GNG G2[Golgi]  (Golgi)

6890. KLMA 60181 M8 GLNG Golgi N linked glycosylation III sec MPoLII complex
   31.2 GDP-alpha-D-mannose[Golgi] + KLMA 60181 M8 GNG G2[Golgi] -> 31.2 GDP[Golgi] + KLMA 60181 M8 GNG G3[Golgi]  (Golgi)

6891. KLMA 60181 M8 GLNG Golgi N linked glycosylation II sec Mnn1p Mnn2p Mnn5p complex
   4 GDP-alpha-D-mannose[Golgi] + KLMA 60181 M8 GNG G3[Golgi] -> 4 GDP[Golgi] + KLMA 60181 M8 GNG G4[Golgi]  (Golgi)

6892. KLMA_60181_M8_GNG_G4 Mature
   KLMA 60181 M8 GNG G4[Golgi] -> KLMA 60181 M8 GNG G4 mature[Golgi]  (Golgi)

6893. KLMA 60187 OG M1 M9 ERAD2B
   KLMA_60187_OG_M1_M9_misf -> KLMA_60187_OG_M1_M9_misf_G1  (endoplasmic reticulum)

6894. KLMA 60187 OG M1 M9 GPImisfoldII
   KLMA_60187_OG_M1_M9_misf_G3 -> KLMA_60187_OG_M1_M9_misf_G4  (endoplasmic reticulum)

6895. KLMA_60187_OG_M1_M9_Survaliancecplx formation of misfoled protein_Yos9p_Hrd3p_Hrd1p_Usa1p_Der1p
   KLMA_60187_OG_M1_M9_misf_G4 -> KLMA_60187_OG_M1_M9_misf_G5  (endoplasmic reticulum)

6896. KLMA_60187_degradation_misfolding_c
   KLMA 60187 misfolding -> KLMA 60187 subunit  (cytoplasm)

6897. r_KLMA_60187_subunit_degradation
   785 ATP + 785 H2O + KLMA 60187 subunit -> 785 H+ + 785 ADP + 785 phosphate + 41 L-glycine + 19 L-serine + 37 L-glutamate + 18 L-glutamine + 52 L-aspartate + 22 L-alanine + 47 L-asparagine + 11 L-arginine + 46 L-threonine + 5 L-cysteine + 9 L-tryptophan + 20 L-methionine + 43 L-leucine + 57 L-valine + 30 L-isoleucine + 39 L-lysine + 31 L-proline + 21 L-histidine + 29 L-phenylalanine + 28 L-tyrosine  (cytoplasm)

6898. KLMA 60187 OG M1 M9 cycle accumulation
   KLMA_60187_OG_M1_M9_misf -> KLMA_60187_OG_M1_M9_misf2  (endoplasmic reticulum)

6899. KLMA 60187 OG M1 M8 GLNG Golgi N linked glycosylation I sec Och1p complex
   10 GDP-alpha-D-mannose[Golgi] + KLMA 60187 OG M1 M8[Golgi] -> 10 GDP[Golgi] + KLMA 60187 OG M1 M8 GNG G1[Golgi]  (Golgi)

6900. KLMA 60187 OG M1 M8 GLNG Golgi N linked glycosylation II sec MPOLI complex
   10 GDP-alpha-D-mannose[Golgi] + KLMA 60187 OG M1 M8 GNG G1[Golgi] -> 10 GDP[Golgi] + KLMA 60187 OG M1 M8 GNG G2[Golgi]  (Golgi)

6901. KLMA 60187 OG M1 M8 GLNG Golgi N linked glycosylation III sec MPoLII complex
   78 GDP-alpha-D-mannose[Golgi] + KLMA 60187 OG M1 M8 GNG G2[Golgi] -> 78 GDP[Golgi] + KLMA 60187 OG M1 M8 GNG G3[Golgi]  (Golgi)

6902. KLMA 60187 OG M1 M8 GLNG Golgi N linked glycosylation II sec Mnn1p Mnn2p Mnn5p complex
   10 GDP-alpha-D-mannose[Golgi] + KLMA 60187 OG M1 M8 GNG G3[Golgi] -> 10 GDP[Golgi] + KLMA 60187 OG M1 M8 GNG G4[Golgi]  (Golgi)

6903. KLMA 60187 OG M1 M8 GNG G4 GLOG Golgi O linked manosylation I sec Kre2p ktr1p ktr3p complex
   3 GDP-alpha-D-mannose[Golgi] + KLMA 60187 OG M1 M8 GNG G4[Golgi] -> 3 GDP[Golgi] + KLMA 60187 OG M1 M8 GNG G4 GOG G1[Golgi]  (Golgi)

6904. KLMA 60187 OG M1 M8 GNG G4 GLOG Golgi O linked manosylation II sec Mnn1p complex
   2 GDP-alpha-D-mannose[Golgi] + KLMA 60187 OG M1 M8 GNG G4 GOG G1[Golgi] -> 2 GDP[Golgi] + KLMA 60187 OG M1 M8 GNG G4 GOG G2[Golgi]  (Golgi)

6905. KLMA_60187_OG_M1_M8_GNG_G4_GOG_G2 Mature
   KLMA 60187 OG M1 M8 GNG G4 GOG G2[Golgi] -> KLMA 60187 OG M1 M8 GNG G4 GOG G2 mature[Golgi]  (Golgi)

6906. KLMA_60192_ERAD2B
   KLMA_60192_misf -> KLMA_60192_misf_G1  (endoplasmic reticulum)

6907. KLMA_60192_ER no real function3
   KLMA_60192_misf_G1 -> KLMA_60192_misf_G2  (endoplasmic reticulum)

6908. KLMA_60192_ER no real function4
   KLMA_60192_misf_G2 -> KLMA_60192_misf_G3  (endoplasmic reticulum)

6909. KLMA 60192 GPImisfoldII
   KLMA_60192_misf_G3 -> KLMA_60192_misf_G4  (endoplasmic reticulum)

6910. KLMA_60192_Survaliancecplx formation of misfoled protein_Yos9p_Hrd3p_Hrd1p_Usa1p_Der1p
   KLMA_60192_misf_G4 -> KLMA_60192_misf_G5  (endoplasmic reticulum)

6911. KLMA 60192 ERAD sec Dsk2p Rad23p Uba1p complex
   KLMA 60192 misf G6 -> KLMA 60192 misfolding  (cytoplasm)

6912. KLMA_60192_degradation_misfolding_c
   KLMA 60192 misfolding -> KLMA 60192 subunit  (cytoplasm)

6913. r_KLMA_60192_subunit_degradation
   1131 ATP + 1131 H2O + KLMA 60192 subunit -> 1131 H+ + 1131 ADP + 1131 phosphate + 50 L-glycine + 73 L-serine + 62 L-glutamate + 30 L-glutamine + 46 L-aspartate + 49 L-alanine + 42 L-asparagine + 37 L-arginine + 38 L-threonine + 8 L-cysteine + 14 L-tryptophan + 32 L-methionine + 97 L-leucine + 63 L-valine + 61 L-isoleucine + 40 L-lysine + 25 L-proline + 23 L-histidine + 51 L-phenylalanine + 30 L-tyrosine  (cytoplasm)

6914. KLMA_60192_cycle_accumulation
   KLMA_60192_misf -> KLMA_60192_misf2  (endoplasmic reticulum)

6915. KLMA_60192 Mature
   KLMA_60192[Golgi] -> KLMA 60192 mature[Golgi]  (Golgi)

6916. KLMA_60198_ERAD2B
   KLMA_60198_misf -> KLMA_60198_misf_G1  (endoplasmic reticulum)

6917. KLMA_60198_ER no real function3
   KLMA_60198_misf_G1 -> KLMA_60198_misf_G2  (endoplasmic reticulum)

6918. KLMA_60198_ER no real function4
   KLMA_60198_misf_G2 -> KLMA_60198_misf_G3  (endoplasmic reticulum)

6919. KLMA 60198 GPImisfoldII
   KLMA_60198_misf_G3 -> KLMA_60198_misf_G4  (endoplasmic reticulum)

6920. KLMA 60198 sec Cue1p Ubc6p Ubc7p Hrd1p Hrd3p Der1p complex
   KLMA_60198_misf_G4 -> KLMA_60198_misf_G5  (endoplasmic reticulum)

6921. KLMA_60198_ERADM2_sec_Cue1p_Ubc6p_Ubc7p_Doa10p_complex
   KLMA_60198_misf_G4 -> KLMA_60198_misf_G5  (endoplasmic reticulum)

6922. KLMA 60198 ERAD sec Dsk2p Rad23p Uba1p complex
   KLMA 60198 misf G6 -> KLMA 60198 misfolding  (cytoplasm)

6923. KLMA_60198_degradation_misfolding_c
   KLMA 60198 misfolding -> KLMA 60198 subunit  (cytoplasm)

6924. r_KLMA_60198_subunit_degradation
   63 ATP + 63 H2O + KLMA 60198 subunit -> 63 H+ + 63 ADP + 63 phosphate + 5 L-glycine + L-glutamate + 3 L-glutamine + 3 L-alanine + L-asparagine + L-arginine + L-threonine + L-cysteine + L-methionine + 4 L-leucine + 6 L-valine + 8 L-isoleucine + 7 L-lysine + 2 L-proline + L-histidine + 2 L-phenylalanine + 3 L-tyrosine  (cytoplasm)

6925. KLMA_60198_cycle_accumulation
   KLMA_60198_misf -> KLMA_60198_misf2  (endoplasmic reticulum)

6926. KLMA_60198 Mature
   KLMA_60198[Golgi] -> KLMA 60198 mature[Golgi]  (Golgi)

6927. KLMA_60221_ERAD2B
   KLMA_60221_misf -> KLMA_60221_misf_G1  (endoplasmic reticulum)

6928. KLMA_60221_ER no real function3
   KLMA_60221_misf_G1 -> KLMA_60221_misf_G2  (endoplasmic reticulum)

6929. KLMA_60221_ER no real function4
   KLMA_60221_misf_G2 -> KLMA_60221_misf_G3  (endoplasmic reticulum)

6930. KLMA 60221 GPImisfoldII
   KLMA_60221_misf_G3 -> KLMA_60221_misf_G4  (endoplasmic reticulum)

6931. KLMA_60221_Survaliancecplx formation of misfoled protein_Yos9p_Hrd3p_Hrd1p_Usa1p_Der1p
   KLMA_60221_misf_G4 -> KLMA_60221_misf_G5  (endoplasmic reticulum)

6932. KLMA 60221 ERAD sec Dsk2p Rad23p Uba1p complex
   KLMA 60221 misf G6 -> KLMA 60221 misfolding  (cytoplasm)

6933. KLMA_60221_degradation_misfolding_c
   KLMA 60221 misfolding -> KLMA 60221 subunit  (cytoplasm)

6934. r_KLMA_60221_subunit_degradation
   744 ATP + 744 H2O + KLMA 60221 subunit -> 744 H+ + 744 ADP + 744 phosphate + 50 L-glycine + 46 L-serine + 21 L-glutamate + 12 L-glutamine + 18 L-aspartate + 48 L-alanine + 24 L-asparagine + 21 L-arginine + 32 L-threonine + 15 L-cysteine + 15 L-tryptophan + 7 L-methionine + 54 L-leucine + 49 L-valine + 47 L-isoleucine + 22 L-lysine + 22 L-proline + 10 L-histidine + 34 L-phenylalanine + 27 L-tyrosine  (cytoplasm)

6935. KLMA_60221_cycle_accumulation
   KLMA_60221_misf -> KLMA_60221_misf2  (endoplasmic reticulum)

6936. KLMA_60221 Mature
   KLMA_60221[Golgi] -> KLMA 60221 mature[Golgi]  (Golgi)

6937. KLMA_60226 folding into m
   KLMA 60226 peptide -> KLMA 60226 folding  (mitochondrion)

6938. KLMA_60226 Misfolding
   KLMA 60226 folding -> KLMA 60226 misfolding  (mitochondrion)

6939. KLMA_60226 Misfolding
   KLMA 60226 misfolding -> KLMA 60226 subunit  (mitochondrion)

6940. KLMA_60243 folding into p
   KLMA 60243 peptide -> KLMA 60243 folding  (peroxisome)

6941. KLMA_60243 Misfolding
   KLMA 60243 folding -> KLMA 60243 misfolding  (peroxisome)

6942. KLMA_60243 Misfolding
   KLMA 60243 misfolding -> KLMA 60243 subunit  (peroxisome)

6943. KLMA_60252 folding into n
   KLMA 60252 peptide -> KLMA 60252 folding  (nucleus)

6944. KLMA_60252 Misfolding
   KLMA 60252 folding -> KLMA 60252 misfolding  (nucleus)

6945. KLMA_60252 Misfolding
   KLMA 60252 misfolding -> KLMA 60252 subunit  (nucleus)

6946. KLMA 60256 M9 ERAD2B
   KLMA_60256_M9_misf -> KLMA_60256_M9_misf_G1  (endoplasmic reticulum)

6947. KLMA 60256 M9 GPImisfoldII
   KLMA_60256_M9_misf_G3 -> KLMA_60256_M9_misf_G4  (endoplasmic reticulum)

6948. KLMA_60256_M9_Survaliancecplx formation of misfoled protein_Yos9p_Hrd3p_Hrd1p_Usa1p_Der1p
   KLMA_60256_M9_misf_G4 -> KLMA_60256_M9_misf_G5  (endoplasmic reticulum)

6949. KLMA_60256_degradation_misfolding_c
   KLMA 60256 misfolding -> KLMA 60256 subunit  (cytoplasm)

6950. r_KLMA_60256_subunit_degradation
   822 ATP + 822 H2O + KLMA 60256 subunit -> 822 H+ + 822 ADP + 822 phosphate + 48 L-glycine + 48 L-serine + 24 L-glutamate + 21 L-glutamine + 26 L-aspartate + 43 L-alanine + 31 L-asparagine + 26 L-arginine + 49 L-threonine + 13 L-cysteine + 10 L-tryptophan + 19 L-methionine + 71 L-leucine + 54 L-valine + 34 L-isoleucine + 30 L-lysine + 22 L-proline + 7 L-histidine + 37 L-phenylalanine + 21 L-tyrosine  (cytoplasm)

6951. KLMA 60256 M9 cycle accumulation
   KLMA_60256_M9_misf -> KLMA_60256_M9_misf2  (endoplasmic reticulum)

6952. KLMA 60256 M8 GLNG Golgi N linked glycosylation I sec Och1p complex
   4 GDP-alpha-D-mannose[Golgi] + KLMA 60256 M8[Golgi] -> 4 GDP[Golgi] + KLMA 60256 M8 GNG G1[Golgi]  (Golgi)

6953. KLMA 60256 M8 GLNG Golgi N linked glycosylation II sec MPOLI complex
   4 GDP-alpha-D-mannose[Golgi] + KLMA 60256 M8 GNG G1[Golgi] -> 4 GDP[Golgi] + KLMA 60256 M8 GNG G2[Golgi]  (Golgi)

6954. KLMA 60256 M8 GLNG Golgi N linked glycosylation III sec MPoLII complex
   31.2 GDP-alpha-D-mannose[Golgi] + KLMA 60256 M8 GNG G2[Golgi] -> 31.2 GDP[Golgi] + KLMA 60256 M8 GNG G3[Golgi]  (Golgi)

6955. KLMA 60256 M8 GLNG Golgi N linked glycosylation II sec Mnn1p Mnn2p Mnn5p complex
   4 GDP-alpha-D-mannose[Golgi] + KLMA 60256 M8 GNG G3[Golgi] -> 4 GDP[Golgi] + KLMA 60256 M8 GNG G4[Golgi]  (Golgi)

6956. KLMA_60256_M8_GNG_G4 Mature
   KLMA 60256 M8 GNG G4[Golgi] -> KLMA 60256 M8 GNG G4 mature[Golgi]  (Golgi)

6957. KLMA 60263 M9 ERAD2B
   KLMA_60263_M9_misf -> KLMA_60263_M9_misf_G1  (endoplasmic reticulum)

6958. KLMA 60263 M9 GPImisfoldII
   KLMA_60263_M9_misf_G3 -> KLMA_60263_M9_misf_G4  (endoplasmic reticulum)

6959. KLMA 60263 M9 sec Cue1p Ubc6p Ubc7p Hrd1p Hrd3p Der1p complex
   KLMA_60263_M9_misf_G4 -> KLMA_60263_M9_misf_G5  (endoplasmic reticulum)

6960. KLMA 60263 M9 ERADM2 sec Cue1p Ubc6p Ubc7p Doa10p complex
   KLMA_60263_M9_misf_G4 -> KLMA_60263_M9_misf_G5  (endoplasmic reticulum)

6961. KLMA_60263_degradation_misfolding_c
   KLMA 60263 misfolding -> KLMA 60263 subunit  (cytoplasm)

6962. r_KLMA_60263_subunit_degradation
   481 ATP + 481 H2O + KLMA 60263 subunit -> 481 H+ + 481 ADP + 481 phosphate + 24 L-glycine + 29 L-serine + 18 L-glutamate + 11 L-glutamine + 10 L-aspartate + 15 L-alanine + 15 L-asparagine + 9 L-arginine + 20 L-threonine + 5 L-cysteine + 6 L-tryptophan + 12 L-methionine + 42 L-leucine + 31 L-valine + 28 L-isoleucine + 12 L-lysine + 15 L-proline + 12 L-histidine + 42 L-phenylalanine + 15 L-tyrosine  (cytoplasm)

6963. KLMA 60263 M9 cycle accumulation
   KLMA_60263_M9_misf -> KLMA_60263_M9_misf2  (endoplasmic reticulum)

6964. KLMA 60263 M8 GLNG Golgi N linked glycosylation I sec Och1p complex
   2 GDP-alpha-D-mannose[Golgi] + KLMA 60263 M8[Golgi] -> 2 GDP[Golgi] + KLMA 60263 M8 GNG G1[Golgi]  (Golgi)

6965. KLMA 60263 M8 GLNG Golgi N linked glycosylation II sec MPOLI complex
   2 GDP-alpha-D-mannose[Golgi] + KLMA 60263 M8 GNG G1[Golgi] -> 2 GDP[Golgi] + KLMA 60263 M8 GNG G2[Golgi]  (Golgi)

6966. KLMA 60263 M8 GLNG Golgi N linked glycosylation III sec MPoLII complex
   15.6 GDP-alpha-D-mannose[Golgi] + KLMA 60263 M8 GNG G2[Golgi] -> 15.6 GDP[Golgi] + KLMA 60263 M8 GNG G3[Golgi]  (Golgi)

6967. KLMA 60263 M8 GLNG Golgi N linked glycosylation II sec Mnn1p Mnn2p Mnn5p complex
   2 GDP-alpha-D-mannose[Golgi] + KLMA 60263 M8 GNG G3[Golgi] -> 2 GDP[Golgi] + KLMA 60263 M8 GNG G4[Golgi]  (Golgi)

6968. KLMA_60263_M8_GNG_G4 Mature
   KLMA 60263 M8 GNG G4[Golgi] -> KLMA 60263 M8 GNG G4 mature[Golgi]  (Golgi)

6969. KLMA_60263_M8_GNG_G4_mature_GLER3_final demand
   KLMA_60263_mature -> KLMA_60263_folding  (endoplasmic reticulum)

6970. KLMA_60271 folding into m
   KLMA 60271 peptide -> KLMA 60271 folding  (mitochondrion)

6971. KLMA_60271 Misfolding
   KLMA 60271 folding -> KLMA 60271 misfolding  (mitochondrion)

6972. KLMA_60271 Misfolding
   KLMA 60271 misfolding -> KLMA 60271 subunit  (mitochondrion)

6973. KLMA_60275_ERAD2B
   KLMA_60275_misf -> KLMA_60275_misf_G1  (endoplasmic reticulum)

6974. KLMA_60275_ER no real function3
   KLMA_60275_misf_G1 -> KLMA_60275_misf_G2  (endoplasmic reticulum)

6975. KLMA_60275_ER no real function4
   KLMA_60275_misf_G2 -> KLMA_60275_misf_G3  (endoplasmic reticulum)

6976. KLMA 60275 GPImisfoldII
   KLMA_60275_misf_G3 -> KLMA_60275_misf_G4  (endoplasmic reticulum)

6977. KLMA_60275_Survaliancecplx formation of misfoled protein_Yos9p_Hrd3p_Hrd1p_Usa1p_Der1p
   KLMA_60275_misf_G4 -> KLMA_60275_misf_G5  (endoplasmic reticulum)

6978. KLMA 60275 ERAD sec Dsk2p Rad23p Uba1p complex
   KLMA 60275 misf G6 -> KLMA 60275 misfolding  (cytoplasm)

6979. KLMA_60275_degradation_misfolding_c
   KLMA 60275 misfolding -> KLMA 60275 subunit  (cytoplasm)

6980. r_KLMA_60275_subunit_degradation
   581 ATP + 581 H2O + KLMA 60275 subunit -> 581 H+ + 581 ADP + 581 phosphate + 25 L-glycine + 27 L-serine + 18 L-glutamate + 11 L-glutamine + 16 L-aspartate + 26 L-alanine + 20 L-asparagine + 14 L-arginine + 32 L-threonine + 11 L-cysteine + 5 L-tryptophan + 10 L-methionine + 50 L-leucine + 31 L-valine + 36 L-isoleucine + 31 L-lysine + 16 L-proline + 11 L-histidine + 39 L-phenylalanine + 19 L-tyrosine  (cytoplasm)

6981. KLMA_60275_cycle_accumulation
   KLMA_60275_misf -> KLMA_60275_misf2  (endoplasmic reticulum)

6982. KLMA_60275 Mature
   KLMA_60275[Golgi] -> KLMA 60275 mature[Golgi]  (Golgi)

6983. KLMA 60281 GPI G6 M9 ERAD2B
   KLMA_60281_GPI_G6_M9_misf -> KLMA_60281_GPI_G6_M9_misf_G1  (endoplasmic reticulum)

6984. KLMA 60281 GPI G6 M9 sec Cue1p Ubc6p Ubc7p Hrd1p Hrd3p Der1p complex
   KLMA_60281_GPI_G6_M9_misf_G4 -> KLMA_60281_GPI_G6_M9_misf_G5  (endoplasmic reticulum)

6985. KLMA 60281 GPI G6 M9 ERADM2 sec Cue1p Ubc6p Ubc7p Doa10p complex
   KLMA_60281_GPI_G6_M9_misf_G4 -> KLMA_60281_GPI_G6_M9_misf_G5  (endoplasmic reticulum)

6986. KLMA_60281_degradation_misfolding_c
   KLMA 60281 misfolding -> KLMA 60281 subunit  (cytoplasm)

6987. r_KLMA_60281_subunit_degradation
   500 ATP + 500 H2O + KLMA 60281 subunit -> 500 H+ + 500 ADP + 500 phosphate + 19 L-glycine + 32 L-serine + 28 L-glutamate + 11 L-glutamine + 22 L-aspartate + 19 L-alanine + 19 L-asparagine + 15 L-arginine + 20 L-threonine + 11 L-cysteine + 5 L-tryptophan + 7 L-methionine + 37 L-leucine + 23 L-valine + 34 L-isoleucine + 21 L-lysine + 17 L-proline + 9 L-histidine + 23 L-phenylalanine + 14 L-tyrosine  (cytoplasm)

6988. KLMA 60281 GPI G6 M9 cycle accumulation
   KLMA_60281_GPI_G6_M9_misf -> KLMA_60281_GPI_G6_M9_misf2  (endoplasmic reticulum)

6989. KLMA 60281 GPI G6 M8 GLNG Golgi N linked glycosylation I sec Och1p complex
   GDP-alpha-D-mannose[Golgi] + KLMA 60281 GPI G6 M8[Golgi] -> GDP[Golgi] + KLMA 60281 GPI G6 M8 GNG G1[Golgi]  (Golgi)

6990. KLMA 60281 GPI G6 M8 GLNG Golgi N linked glycosylation II sec MPOLI complex
   GDP-alpha-D-mannose[Golgi] + KLMA 60281 GPI G6 M8 GNG G1[Golgi] -> GDP[Golgi] + KLMA 60281 GPI G6 M8 GNG G2[Golgi]  (Golgi)

6991. KLMA 60281 GPI G6 M8 GLNG Golgi N linked glycosylation III sec MPoLII complex
   7.8 GDP-alpha-D-mannose[Golgi] + KLMA 60281 GPI G6 M8 GNG G2[Golgi] -> 7.8 GDP[Golgi] + KLMA 60281 GPI G6 M8 GNG G3[Golgi]  (Golgi)

6992. KLMA 60281 GPI G6 M8 GLNG Golgi N linked glycosylation II sec Mnn1p Mnn2p Mnn5p complex
   GDP-alpha-D-mannose[Golgi] + KLMA 60281 GPI G6 M8 GNG G3[Golgi] -> GDP[Golgi] + KLMA 60281 GPI G6 M8 GNG G4[Golgi]  (Golgi)

6993. KLMA_60281_GPI_G6_M8_GNG_G4 Mature
   KLMA 60281 GPI G6 M8 GNG G4[Golgi] -> KLMA 60281 GPI G6 M8 GNG G4 mature[Golgi]  (Golgi)

6994. KLMA_60281_GPI_G6_M8_GNG_G4_mature_GLER3_final demand
   KLMA_60281_mature -> KLMA_60281_folding  (endoplasmic reticulum)

6995. KLMA_60284 folding into n
   KLMA 60284 peptide -> KLMA 60284 folding  (nucleus)

6996. KLMA_60284 Misfolding
   KLMA 60284 folding -> KLMA 60284 misfolding  (nucleus)

6997. KLMA_60284 Misfolding
   KLMA 60284 misfolding -> KLMA 60284 subunit  (nucleus)

6998. KLMA_60294_ERAD2B
   KLMA_60294_misf -> KLMA_60294_misf_G1  (endoplasmic reticulum)

6999. KLMA_60294_ER no real function3
   KLMA_60294_misf_G1 -> KLMA_60294_misf_G2  (endoplasmic reticulum)

7000. KLMA_60294_ER no real function4
   KLMA_60294_misf_G2 -> KLMA_60294_misf_G3  (endoplasmic reticulum)

7001. KLMA 60294 GPImisfoldII
   KLMA_60294_misf_G3 -> KLMA_60294_misf_G4  (endoplasmic reticulum)

7002. KLMA_60294_Survaliancecplx formation of misfoled protein_Yos9p_Hrd3p_Hrd1p_Usa1p_Der1p
   KLMA_60294_misf_G4 -> KLMA_60294_misf_G5  (endoplasmic reticulum)

7003. KLMA 60294 ERAD sec Dsk2p Rad23p Uba1p complex
   KLMA 60294 misf G6 -> KLMA 60294 misfolding  (cytoplasm)

7004. KLMA_60294_degradation_misfolding_c
   KLMA 60294 misfolding -> KLMA 60294 subunit  (cytoplasm)

7005. r_KLMA_60294_subunit_degradation
   235 ATP + 235 H2O + KLMA 60294 subunit -> 235 H+ + 235 ADP + 235 phosphate + 12 L-glycine + 16 L-serine + 6 L-glutamate + L-glutamine + 7 L-aspartate + 14 L-alanine + 5 L-asparagine + 9 L-arginine + 11 L-threonine + L-cysteine + 4 L-tryptophan + 4 L-methionine + 21 L-leucine + 8 L-valine + 17 L-isoleucine + 9 L-lysine + 14 L-proline + 4 L-histidine + 8 L-phenylalanine + 11 L-tyrosine  (cytoplasm)

7006. KLMA_60294_cycle_accumulation
   KLMA_60294_misf -> KLMA_60294_misf2  (endoplasmic reticulum)

7007. KLMA_60294 Mature
   KLMA_60294[Golgi] -> KLMA 60294 mature[Golgi]  (Golgi)

7008. KLMA 60323 M9 ERAD2B
   KLMA_60323_M9_misf -> KLMA_60323_M9_misf_G1  (endoplasmic reticulum)

7009. KLMA 60323 M9 GPImisfoldII
   KLMA_60323_M9_misf_G3 -> KLMA_60323_M9_misf_G4  (endoplasmic reticulum)

7010. KLMA_60323_M9_Survaliancecplx formation of misfoled protein_Yos9p_Hrd3p_Hrd1p_Usa1p_Der1p
   KLMA_60323_M9_misf_G4 -> KLMA_60323_M9_misf_G5  (endoplasmic reticulum)

7011. KLMA_60323_degradation_misfolding_c
   KLMA 60323 misfolding -> KLMA 60323 subunit  (cytoplasm)

7012. r_KLMA_60323_subunit_degradation
   858 ATP + 858 H2O + KLMA 60323 subunit -> 858 H+ + 858 ADP + 858 phosphate + 44 L-glycine + 69 L-serine + 36 L-glutamate + 19 L-glutamine + 37 L-aspartate + 37 L-alanine + 34 L-asparagine + 40 L-arginine + 43 L-threonine + 7 L-cysteine + 2 L-tryptophan + 20 L-methionine + 56 L-leucine + 54 L-valine + 32 L-isoleucine + 28 L-lysine + 39 L-proline + 18 L-histidine + 28 L-phenylalanine + 18 L-tyrosine  (cytoplasm)

7013. KLMA 60323 M9 cycle accumulation
   KLMA_60323_M9_misf -> KLMA_60323_M9_misf2  (endoplasmic reticulum)

7014. KLMA 60323 M8 GLNG Golgi N linked glycosylation I sec Och1p complex
   3 GDP-alpha-D-mannose[Golgi] + KLMA 60323 M8[Golgi] -> 3 GDP[Golgi] + KLMA 60323 M8 GNG G1[Golgi]  (Golgi)

7015. KLMA 60323 M8 GLNG Golgi N linked glycosylation II sec MPOLI complex
   3 GDP-alpha-D-mannose[Golgi] + KLMA 60323 M8 GNG G1[Golgi] -> 3 GDP[Golgi] + KLMA 60323 M8 GNG G2[Golgi]  (Golgi)

7016. KLMA 60323 M8 GLNG Golgi N linked glycosylation III sec MPoLII complex
   23.4 GDP-alpha-D-mannose[Golgi] + KLMA 60323 M8 GNG G2[Golgi] -> 23.4 GDP[Golgi] + KLMA 60323 M8 GNG G3[Golgi]  (Golgi)

7017. KLMA 60323 M8 GLNG Golgi N linked glycosylation II sec Mnn1p Mnn2p Mnn5p complex
   3 GDP-alpha-D-mannose[Golgi] + KLMA 60323 M8 GNG G3[Golgi] -> 3 GDP[Golgi] + KLMA 60323 M8 GNG G4[Golgi]  (Golgi)

7018. KLMA_60323_M8_GNG_G4 Mature
   KLMA 60323 M8 GNG G4[Golgi] -> KLMA 60323 M8 GNG G4 mature[Golgi]  (Golgi)

7019. KLMA 60327 M9 ERAD2B
   KLMA_60327_M9_misf -> KLMA_60327_M9_misf_G1  (endoplasmic reticulum)

7020. KLMA 60327 M9 GPImisfoldII
   KLMA_60327_M9_misf_G3 -> KLMA_60327_M9_misf_G4  (endoplasmic reticulum)

7021. KLMA_60327_M9_Survaliancecplx formation of misfoled protein_Yos9p_Hrd3p_Hrd1p_Usa1p_Der1p
   KLMA_60327_M9_misf_G4 -> KLMA_60327_M9_misf_G5  (endoplasmic reticulum)

7022. KLMA_60327_degradation_misfolding_c
   KLMA 60327 misfolding -> KLMA 60327 subunit  (cytoplasm)

7023. r_KLMA_60327_subunit_degradation
   880 ATP + 880 H2O + KLMA 60327 subunit -> 880 H+ + 880 ADP + 880 phosphate + 38 L-glycine + 30 L-serine + 37 L-glutamate + 20 L-glutamine + 48 L-aspartate + 46 L-alanine + 34 L-asparagine + 28 L-arginine + 46 L-threonine + 11 L-cysteine + 6 L-tryptophan + 19 L-methionine + 54 L-leucine + 48 L-valine + 36 L-isoleucine + 44 L-lysine + 45 L-proline + 18 L-histidine + 27 L-phenylalanine + 43 L-tyrosine  (cytoplasm)

7024. KLMA 60327 M9 cycle accumulation
   KLMA_60327_M9_misf -> KLMA_60327_M9_misf2  (endoplasmic reticulum)

7025. KLMA 60327 M8 GLNG Golgi N linked glycosylation I sec Och1p complex
   2 GDP-alpha-D-mannose[Golgi] + KLMA 60327 M8[Golgi] -> 2 GDP[Golgi] + KLMA 60327 M8 GNG G1[Golgi]  (Golgi)

7026. KLMA 60327 M8 GLNG Golgi N linked glycosylation II sec MPOLI complex
   2 GDP-alpha-D-mannose[Golgi] + KLMA 60327 M8 GNG G1[Golgi] -> 2 GDP[Golgi] + KLMA 60327 M8 GNG G2[Golgi]  (Golgi)

7027. KLMA 60327 M8 GLNG Golgi N linked glycosylation III sec MPoLII complex
   15.6 GDP-alpha-D-mannose[Golgi] + KLMA 60327 M8 GNG G2[Golgi] -> 15.6 GDP[Golgi] + KLMA 60327 M8 GNG G3[Golgi]  (Golgi)

7028. KLMA 60327 M8 GLNG Golgi N linked glycosylation II sec Mnn1p Mnn2p Mnn5p complex
   2 GDP-alpha-D-mannose[Golgi] + KLMA 60327 M8 GNG G3[Golgi] -> 2 GDP[Golgi] + KLMA 60327 M8 GNG G4[Golgi]  (Golgi)

7029. KLMA_60327_M8_GNG_G4 Mature
   KLMA 60327 M8 GNG G4[Golgi] -> KLMA 60327 M8 GNG G4 mature[Golgi]  (Golgi)

7030. KLMA_60335 folding into m
   KLMA 60335 peptide -> KLMA 60335 folding  (mitochondrion)

7031. KLMA_60335 Misfolding
   KLMA 60335 folding -> KLMA 60335 misfolding  (mitochondrion)

7032. KLMA_60335 Misfolding
   KLMA 60335 misfolding -> KLMA 60335 subunit  (mitochondrion)

7033. KLMA_60338_ERAD2B
   KLMA_60338_misf -> KLMA_60338_misf_G1  (endoplasmic reticulum)

7034. KLMA_60338_ER no real function3
   KLMA_60338_misf_G1 -> KLMA_60338_misf_G2  (endoplasmic reticulum)

7035. KLMA_60338_ER no real function4
   KLMA_60338_misf_G2 -> KLMA_60338_misf_G3  (endoplasmic reticulum)

7036. KLMA 60338 GPImisfoldII
   KLMA_60338_misf_G3 -> KLMA_60338_misf_G4  (endoplasmic reticulum)

7037. KLMA_60338_Survaliancecplx formation of misfoled protein_Yos9p_Hrd3p_Hrd1p_Usa1p_Der1p
   KLMA_60338_misf_G4 -> KLMA_60338_misf_G5  (endoplasmic reticulum)

7038. KLMA 60338 ERAD sec Dsk2p Rad23p Uba1p complex
   KLMA 60338 misf G6 -> KLMA 60338 misfolding  (cytoplasm)

7039. KLMA_60338_degradation_misfolding_c
   KLMA 60338 misfolding -> KLMA 60338 subunit  (cytoplasm)

7040. r_KLMA_60338_subunit_degradation
   486 ATP + 486 H2O + KLMA 60338 subunit -> 486 H+ + 486 ADP + 486 phosphate + 28 L-glycine + 26 L-serine + 15 L-glutamate + 12 L-glutamine + 12 L-aspartate + 30 L-alanine + 13 L-asparagine + 21 L-arginine + 19 L-threonine + 6 L-cysteine + 7 L-tryptophan + 11 L-methionine + 32 L-leucine + 22 L-valine + 29 L-isoleucine + 22 L-lysine + 18 L-proline + 12 L-histidine + 21 L-phenylalanine + 19 L-tyrosine  (cytoplasm)

7041. KLMA_60338_cycle_accumulation
   KLMA_60338_misf -> KLMA_60338_misf2  (endoplasmic reticulum)

7042. KLMA_60338 Mature
   KLMA_60338[Golgi] -> KLMA 60338 mature[Golgi]  (Golgi)

7043. KLMA_60357 folding into m
   KLMA 60357 peptide -> KLMA 60357 folding  (mitochondrion)

7044. KLMA_60357 Misfolding
   KLMA 60357 folding -> KLMA 60357 misfolding  (mitochondrion)

7045. KLMA_60357 Misfolding
   KLMA 60357 misfolding -> KLMA 60357 subunit  (mitochondrion)

7046. KLMA 60361 M9 ERAD2B
   KLMA_60361_M9_misf -> KLMA_60361_M9_misf_G1  (endoplasmic reticulum)

7047. KLMA 60361 M9 GPImisfoldII
   KLMA_60361_M9_misf_G3 -> KLMA_60361_M9_misf_G4  (endoplasmic reticulum)

7048. KLMA_60361_M9_Survaliancecplx formation of misfoled protein_Yos9p_Hrd3p_Hrd1p_Usa1p_Der1p
   KLMA_60361_M9_misf_G4 -> KLMA_60361_M9_misf_G5  (endoplasmic reticulum)

7049. KLMA_60361_degradation_misfolding_c
   KLMA 60361 misfolding -> KLMA 60361 subunit  (cytoplasm)

7050. r_KLMA_60361_subunit_degradation
   738 ATP + 738 H2O + KLMA 60361 subunit -> 738 H+ + 738 ADP + 738 phosphate + 30 L-glycine + 41 L-serine + 21 L-glutamate + 8 L-glutamine + 20 L-aspartate + 31 L-alanine + 28 L-asparagine + 32 L-arginine + 21 L-threonine + 8 L-cysteine + 20 L-tryptophan + 20 L-methionine + 70 L-leucine + 38 L-valine + 39 L-isoleucine + 26 L-lysine + 28 L-proline + 13 L-histidine + 45 L-phenylalanine + 30 L-tyrosine  (cytoplasm)

7051. KLMA 60361 M9 cycle accumulation
   KLMA_60361_M9_misf -> KLMA_60361_M9_misf2  (endoplasmic reticulum)

7052. KLMA 60361 M8 GLNG Golgi N linked glycosylation I sec Och1p complex
   3 GDP-alpha-D-mannose[Golgi] + KLMA 60361 M8[Golgi] -> 3 GDP[Golgi] + KLMA 60361 M8 GNG G1[Golgi]  (Golgi)

7053. KLMA 60361 M8 GLNG Golgi N linked glycosylation II sec MPOLI complex
   3 GDP-alpha-D-mannose[Golgi] + KLMA 60361 M8 GNG G1[Golgi] -> 3 GDP[Golgi] + KLMA 60361 M8 GNG G2[Golgi]  (Golgi)

7054. KLMA 60361 M8 GLNG Golgi N linked glycosylation III sec MPoLII complex
   23.4 GDP-alpha-D-mannose[Golgi] + KLMA 60361 M8 GNG G2[Golgi] -> 23.4 GDP[Golgi] + KLMA 60361 M8 GNG G3[Golgi]  (Golgi)

7055. KLMA 60361 M8 GLNG Golgi N linked glycosylation II sec Mnn1p Mnn2p Mnn5p complex
   3 GDP-alpha-D-mannose[Golgi] + KLMA 60361 M8 GNG G3[Golgi] -> 3 GDP[Golgi] + KLMA 60361 M8 GNG G4[Golgi]  (Golgi)

7056. KLMA_60361_M8_GNG_G4 Mature
   KLMA 60361 M8 GNG G4[Golgi] -> KLMA 60361 M8 GNG G4 mature[Golgi]  (Golgi)

7057. KLMA_60370_ERAD2B
   KLMA_60370_misf -> KLMA_60370_misf_G1  (endoplasmic reticulum)

7058. KLMA_60370_ER no real function3
   KLMA_60370_misf_G1 -> KLMA_60370_misf_G2  (endoplasmic reticulum)

7059. KLMA_60370_ER no real function4
   KLMA_60370_misf_G2 -> KLMA_60370_misf_G3  (endoplasmic reticulum)

7060. KLMA 60370 GPImisfoldII
   KLMA_60370_misf_G3 -> KLMA_60370_misf_G4  (endoplasmic reticulum)

7061. KLMA_60370_Survaliancecplx formation of misfoled protein_Yos9p_Hrd3p_Hrd1p_Usa1p_Der1p
   KLMA_60370_misf_G4 -> KLMA_60370_misf_G5  (endoplasmic reticulum)

7062. KLMA 60370 ERAD sec Dsk2p Rad23p Uba1p complex
   KLMA 60370 misf G6 -> KLMA 60370 misfolding  (cytoplasm)

7063. KLMA_60370_degradation_misfolding_c
   KLMA 60370 misfolding -> KLMA 60370 subunit  (cytoplasm)

7064. r_KLMA_60370_subunit_degradation
   131 ATP + 131 H2O + KLMA 60370 subunit -> 131 H+ + 131 ADP + 131 phosphate + 7 L-glycine + 4 L-serine + 3 L-glutamate + 3 L-glutamine + 4 L-aspartate + 11 L-alanine + 4 L-asparagine + 2 L-arginine + 6 L-threonine + L-cysteine + L-tryptophan + 4 L-methionine + 11 L-leucine + 7 L-valine + 5 L-isoleucine + 7 L-lysine + 5 L-proline + 4 L-histidine + 6 L-phenylalanine + 7 L-tyrosine  (cytoplasm)

7065. KLMA_60370_cycle_accumulation
   KLMA_60370_misf -> KLMA_60370_misf2  (endoplasmic reticulum)

7066. KLMA_60370 Mature
   KLMA_60370[Golgi] -> KLMA 60370 mature[Golgi]  (Golgi)

7067. KLMA_60393 folding into m
   KLMA 60393 peptide -> KLMA 60393 folding  (mitochondrion)

7068. KLMA_60393 Misfolding
   KLMA 60393 folding -> KLMA 60393 misfolding  (mitochondrion)

7069. KLMA_60393 Misfolding
   KLMA 60393 misfolding -> KLMA 60393 subunit  (mitochondrion)

7070. KLMA_60401 folding into p
   KLMA 60401 peptide -> KLMA 60401 folding  (peroxisome)

7071. KLMA_60401 Misfolding
   KLMA 60401 folding -> KLMA 60401 misfolding  (peroxisome)

7072. KLMA_60401 Misfolding
   KLMA 60401 misfolding -> KLMA 60401 subunit  (peroxisome)

7073. KLMA_60414_ERAD2B
   KLMA_60414_misf -> KLMA_60414_misf_G1  (endoplasmic reticulum)

7074. KLMA_60414_ER no real function3
   KLMA_60414_misf_G1 -> KLMA_60414_misf_G2  (endoplasmic reticulum)

7075. KLMA_60414_ER no real function4
   KLMA_60414_misf_G2 -> KLMA_60414_misf_G3  (endoplasmic reticulum)

7076. KLMA 60414 GPImisfoldII
   KLMA_60414_misf_G3 -> KLMA_60414_misf_G4  (endoplasmic reticulum)

7077. KLMA_60414_Survaliancecplx formation of misfoled protein_Yos9p_Hrd3p_Hrd1p_Usa1p_Der1p
   KLMA_60414_misf_G4 -> KLMA_60414_misf_G5  (endoplasmic reticulum)

7078. KLMA 60414 ERAD sec Dsk2p Rad23p Uba1p complex
   KLMA 60414 misf G6 -> KLMA 60414 misfolding  (cytoplasm)

7079. KLMA_60414_degradation_misfolding_c
   KLMA 60414 misfolding -> KLMA 60414 subunit  (cytoplasm)

7080. r_KLMA_60414_subunit_degradation
   655 ATP + 655 H2O + KLMA 60414 subunit -> 655 H+ + 655 ADP + 655 phosphate + 34 L-glycine + 37 L-serine + 22 L-glutamate + 11 L-glutamine + 15 L-aspartate + 46 L-alanine + 18 L-asparagine + 14 L-arginine + 24 L-threonine + 13 L-cysteine + 4 L-tryptophan + 23 L-methionine + 52 L-leucine + 40 L-valine + 43 L-isoleucine + 33 L-lysine + 15 L-proline + 10 L-histidine + 28 L-phenylalanine + 23 L-tyrosine  (cytoplasm)

7081. KLMA_60414_cycle_accumulation
   KLMA_60414_misf -> KLMA_60414_misf2  (endoplasmic reticulum)

7082. KLMA_60414 Mature
   KLMA_60414[Golgi] -> KLMA 60414 mature[Golgi]  (Golgi)

7083. KLMA 60417 M9 ERAD2B
   KLMA_60417_M9_misf -> KLMA_60417_M9_misf_G1  (endoplasmic reticulum)

7084. KLMA 60417 M9 GPImisfoldII
   KLMA_60417_M9_misf_G3 -> KLMA_60417_M9_misf_G4  (endoplasmic reticulum)

7085. KLMA_60417_M9_Survaliancecplx formation of misfoled protein_Yos9p_Hrd3p_Hrd1p_Usa1p_Der1p
   KLMA_60417_M9_misf_G4 -> KLMA_60417_M9_misf_G5  (endoplasmic reticulum)

7086. KLMA_60417_degradation_misfolding_c
   KLMA 60417 misfolding -> KLMA 60417 subunit  (cytoplasm)

7087. r_KLMA_60417_subunit_degradation
   668 ATP + 668 H2O + KLMA 60417 subunit -> 668 H+ + 668 ADP + 668 phosphate + 19 L-glycine + 29 L-serine + 29 L-glutamate + 18 L-glutamine + 33 L-aspartate + 34 L-alanine + 18 L-asparagine + 18 L-arginine + 25 L-threonine + 11 L-cysteine + 10 L-tryptophan + 22 L-methionine + 41 L-leucine + 40 L-valine + 34 L-isoleucine + 43 L-lysine + 29 L-proline + 10 L-histidine + 29 L-phenylalanine + 23 L-tyrosine  (cytoplasm)